Exchange and demand reactions in Burkholderia gladioli
Subsystem of Burkholderia.gladioli_5_model (LanCong07/maize), a genome-scale metabolic model of Burkholderia gladioli. It holds 4 reactions.

Boundary reactions, extracellular space, both ways: L-Fucose; Propanoyl phosphate.

Boundary reactions, cytosol, leaves the system: 4-Hydroxy-benzyl alcohol; Siroheme.